Aminobenzoate degradation in Bacillus cereus HuA2 9
Subsystem of AGORA2 Bacillus cereus HuA2 9, a genome-scale metabolic model of Bacillus cereus HuA2 9, version 2.01. It holds 5 reactions and 15 genes.

- 4-hydroxybenzoate + H+ <=> CO2 + Phenol in the cytosol. 4 hydroxybenzoate carboxy lyase phenol forming, encoded by IG9_RS09675 or WP_002138397.1. MetaNetX MNXR7063.
- Aryl dialkyl phosphate + H2O <=> Dialkyl phosphate + H+ + Phenol in the cytosol. Aryl dialkyl phosphate hydrolase, encoded by WP_016093027.1 or IG9_RS18130.
- 4-nitrophenyl phosphate(2-) + H2O => H+ + phosphate + 4-Hydroxynitrobenzene, p-Nitrophenol in the cytosol. 4-Nitrophenyl phosphate phosphohydrolase (EC 3.1.3.1, 3.1.3.2, 3.1.3.41), encoded by WP_002010251.1 or WP_016092762.1 or WP_016093265.1 or IG9_RS09705 or WP_016091800.1 or IG9_RS03600 or WP_016093523.1 or WP_002129171.1 or WP_016093514.1. MetaNetX MNXR6332.
- Benzamide + H2O => benzoate + Ammonium in the cytosol. Acylamide aminohydrolase (EC 3.5.1.4), encoded by IG9_RS08175. MetaNetX MNXR93869.
- Digallate + H2O <=> 2 Gallate + H+ in the cytosol. Digallate acylhydrolase, encoded by WP_016091775.1.